Vitamin B6 metabolism in an organism or community that the file does not name
Subsystem of iQY1018 (faepimnipa/GEMs_bacteria), a genome-scale metabolic model of an organism or community that the file does not name. It holds 9 reactions and 8 genes.
The model file names no subsystems; reactions are grouped by the subsystem or pathway that their identifiers have in BiGG, VMH, KEGG or MetaCyc, so a group may be only a fragment of its pathway.

reaction | equation | compartment | EC | gene rule | PMID
rxn03446: O-Phospho-4-hydroxy-L-threonine phospho-lyase (adding water) | H2O + 4-(Phosphonooxy)-threonine → Phosphate + 4-Hydroxy-L-threonine | cytosol | 4.2.3.1 | PST_1199 | -
rxn00208: Pyridoxamine-5'-phosphate:oxygen oxidoreductase (deaminating) | H2O + O2 + Pyridoxamine phosphate → NH3 + Pyridoxal phosphate + H2O2 | cytosol | 1.4.3.5 | PST_1526 | -
rxn01331: D-erythrose 4-phosphate:NAD+ oxidoreductase | H2O + NAD + D-Erythrose4-phosphate → NADH + 2 H+ + 4-Phosphoerythronate | cytosol | 1.2.1.72 | PST_3919 | -
rxn02939: 4-phospho-D-erythronate:NAD+ 2-oxidoreductase | NAD + 4-Phosphoerythronate ⇌ NADH + H+ + 2-Oxo-3-hydroxy-4-phosphobutanoate | cytosol | 1.1.1.290 | PST_1818 | -
rxn03445: O-Phospho-4-hydroxy-L-threonine:2-oxoglutarate aminotransferase | 2-Oxoglutarate + 4-(Phosphonooxy)-threonine ⇌ L-Glutamate + 2-Oxo-3-hydroxy-4-phosphobutanoate | cytosol | 2.6.1.52 | PST_2066 or PST_2342 | -
rxn03951: NAD-dependent threonine 4-phosphate dehydrogenase | NAD + 4-(Phosphonooxy)-threonine ⇌ NADH + H+ + 2-Amino-3-oxo-4-phosphonooxybutyrate | cytosol | 1.1.1.262 | PST_0727 | -
rxn05116 | H+ + 2-Amino-3-oxo-4-phosphonooxybutyrate → CO2 + 3-Amino-2-oxopropyl phosphate | cytosol | - | - | -
rxn04070: pyridoxine 5'-phosphate synthase | 1-deoxy-D-xylulose5-phosphate + 3-Amino-2-oxopropyl phosphate → 2 H2O + Phosphate + Pyridoxine phosphate + H+ | cytosol | 2.6.99.2 | PST_1234 | -
rxn00209: Pyridoxine 5-phosphate:oxygen oxidoreductase (deaminating) | O2 + Pyridoxine phosphate → Pyridoxal phosphate + H2O2 | cytosol | 1.4.3.5 | PST_1526 | -